KBase model GCF_001307545.1: Citric Acid Cycle
Organism: Mycolicibacterium fortuitum
3 reactions and 8 genes.
The model file names no subsystems; reactions are grouped by the subsystem or pathway that their identifiers have in BiGG, VMH, KEGG or MetaCyc, so a group may be only a fragment of its pathway.

- Fumarate + 2-Demethylmenaquinol 8 <-> Succinate + 2-Demethylmenaquinone 8 in the cytosol. fumarate reductase (EC 1.3.99.1), encoded by (XA26_RS01710 and XA26_RS08550 and XA26_RS24240) or (XA26_RS08560 and XA26_RS08555) or (XA26_RS24240 and XA26_RS01705 and XA26_RS08550 and XA26_RS08545 and XA26_RS01710).
- Fumarate + Menaquinol 8 <-> Succinate + Menaquinone 8 in the cytosol. fumarate reductase (EC 1.3.99.1), encoded by (XA26_RS01710 and XA26_RS08550 and XA26_RS24240) or (XA26_RS08560 and XA26_RS08555) or (XA26_RS24240 and XA26_RS01705 and XA26_RS08550 and XA26_RS08545 and XA26_RS01710).
- L-Malate + Menaquinone 8 -> Oxaloacetate + Menaquinol 8 in the cytosol. Malate dehydrogenase (menaquinone 8 as acceptor) (EC 1.1.99.16), encoded by XA26_RS12300.